iBB1018 (extrevaro/e-merlin): Folate Metabolism
Organism: Bacillus subtilis subsp. subtilis str. 168
12 reactions and 17 genes.
The model file names no subsystems; reactions are grouped by the subsystem or pathway that their identifiers have in BiGG, VMH, KEGG or MetaCyc, so a group may be only a fragment of its pathway.

1. Alkaline phosphatase Dihydroneopterin, EC 3.1.3.1
   7,8-Dihydroneopterin_3'-triphosphate + 3 H2O => Dihydroneopterin + 2 H + 3 Phosphate  (cytosol)
   Genes: phoA

2. DihydrofolateNADP+ oxidoreductase, EC 1.5.1.3
   Folate + H + Nicotinamide adenine dinucleotide phosphate reduced <=> Dihydrofolate + NADP+  (cytosol)
   Genes: dfrA

3. 5-Formyltetrahydrofolate cyclo-ligase (ADP-forming), EC 6.3.3.2
   5-Formyltetrahydrofolate + ATP => ADP + 5-10-Methenyltetrahydrofolate + Phosphate  (cytosol)
   Genes: folN

4. 5,10-Methenyltetrahydrofolate 5-hydrolase(decyclizing), EC 1.5.1.15, 3.5.4.9
   H2O + 5-10-Methenyltetrahydrofolate <=> 10-Formyltetrahydrofolate + H  (cytosol)
   Genes: folD

5. 10-Formyltetrahydrofolate amidohydrolase, EC 3.5.1.10
   10-Formyltetrahydrofolate + H2O => Formate + H + Tetrahydrofolate  (cytosol)
   Genes: purU

6. Formatetetrahydrofolate ligase (ADP-forming), EC 6.3.4.3
   ATP + Formate + Tetrahydrofolate => 10-Formyltetrahydrofolate + ADP + Phosphate  (cytosol)
   Genes: folD

7. Glycine Cleavage System, EC 1.4.4.2, 1.8.1.4, 2.1.2.10
   Glycine + NAD+ + Tetrahydrofolate => CO2 + 5-10-Methylenetetrahydrofolate + Nicotinamide adenine dinucleotide reduced + NH3  (cytosol)
   Genes: gcvPB and gcvPA and gcvT and gcvH

8. 5,10-methylenetetrahydrofolateNADP+ oxidoreductase, EC 1.5.1.5
   5-10-Methylenetetrahydrofolate + NADP+ <=> 5-10-Methenyltetrahydrofolate + Nicotinamide adenine dinucleotide phosphate reduced  (cytosol)
   Genes: folD

9. 5-methyltetrahydrofolateNADP+ oxidoreductase, EC 1.5.1.20
   2 H + 5-10-Methylenetetrahydrofolate + Nicotinamide adenine dinucleotide phosphate reduced <=> 5-Methyltetrahydrofolate + NADP+  (cytosol)
   Genes: samT

10. glycolaldehydeNAD+ oxidoreductase, EC 1.2.1.21
   Glycolaldehyde + H2O + NAD+ => Glycolate + 2 H + Nicotinamide adenine dinucleotide reduced  (cytosol)
   Genes: aldY or aldX or dhaS or vdhT or ywdH

11. ATP2-amino-4-hydroxy-6-hydroxymethyl-7,8-dihydropteridine
   Amino 4 hydroxy 6 hydroxymethyl 7 8 dihydropteridine + ATP => 2 Amino 4 hydroxy 6 hydroxymethyl 7 8 dihydropteridine diphosphate + AMP + H  (cytosol)
   Genes: folK

12. 2-Amino-4-hydroxy-6-hydroxymethyl-7,8-dihydropteridine-, EC 2.5.1.15
   2 Amino 4 hydroxy 6 hydroxymethyl 7 8 dihydropteridine diphosphate + 4_Aminobenzoate => Dihydropteroate + PPi  (cytosol)
   Genes: folP